Rhizobium leguminosarum bv. viciae 3841 SEED model (ModelSEED/ProjectNotebooks): Threonine and Homoserine Biosynthesis
Organism: Rhizobium johnstonii 3841
4 reactions and 5 genes.

- NAD + L-Homoserine <-> NADH + H+ + L-Aspartate4-semialdehyde in the cytosol. L-Homoserine:NAD+ oxidoreductase (EC 1.1.1.3), encoded by (peg.2184) or (peg.4943).
- H2O + O-Phospho-L-homoserine -> Phosphate + H+ + L-Threonine in the cytosol. O-Phospho-L-homoserine phospho-lyase (adding water) (EC 4.2.3.1), encoded by peg.1112.
- ATP + L-Aspartate + H+ <-> ADP + 4-Phospho-L-aspartate in the cytosol. ATP:L-aspartate 4-phosphotransferase (EC 2.7.2.4), encoded by peg.4423.
- NADPH + 4-Phospho-L-aspartate -> NADP + Phosphate + L-Aspartate4-semialdehyde in the cytosol. L-Aspartate-4-semialdehyde:NADP+ oxidoreductase (phosphorylating) (EC 1.2.1.11), encoded by peg.4851.

Genes: peg.2184, peg.4943, peg.1112, peg.4423, peg.4851